Recon3D_Harvey_Used_in_Script_120502 (opencobra/COBRA.papers): Keratan sulfate degradation
Organism: Homo sapiens
75 reactions and 11 genes.

1. Alpha-Fucosidase, Extracellular (FUCASE2e)
   H2O + Keratan sulfate I -> L-Fucose + Keratan sulfate I, degradation product 1  (extracellular space)
   Genes: FUCA2

2. Alpha-Fucosidase, Lysosomal (FUCASE2ly)
   H2O + Keratan sulfate I -> L-Fucose + Keratan sulfate I, degradation product 1  (lysosome)
   Genes: FUCA1

3. Glycosylasparaginase, Lysosomal (GASNASE3ly)
   H2O + Keratan sulfate I, degradation product 1 -> Asn X Ser FSLASH Thr l + Keratan sulfate I, degradation product 2  (lysosome)
   Genes: AGA

4. Endo-Beta-N-Acetylglucosaminidase, Lysosomal (ENGASE3ly)
   H2O + Keratan sulfate I, degradation product 2 -> N-Acetyl-D-glucosamine + Keratan sulfate I, degradation product 3  (lysosome)

5. Sialidase, Lysosomal (SIAASE2ly)
   H2O + Keratan sulfate I, degradation product 3 -> N-Acetylneuraminate + Keratan sulfate I, degradation product 4  (lysosome)
   Genes: CTSA and GLB1 and GALNS and NEU1

6. Galactose-6-Sulfate Sulfatase, Lysosomal (S6TASE10ly)
   H2O + Keratan sulfate I, degradation product 4 <-> H+ + Sulfate + Keratan sulfate I, degradation product 5  (lysosome)
   Genes: CTSA and GLB1 and GALNS and NEU1

7. Beta-Galactosidase, Lysosomal (GALASE3ly)
   2 H2O + Keratan sulfate I, degradation product 5 -> 2 D-Galactose + Keratan sulfate I, degradation product 6  (lysosome)
   Genes: (CTSA and GLB1 and GALNS and NEU1) or (CTSA and GLB1)

8. Beta-N-Acetylhexosaminidase A, Lysosomal (NACHEXA9ly)
   3 H2O + Keratan sulfate I, degradation product 6 -> H+ + 2 N-Acetyl-D-glucosamine + Sulfate + Keratan sulfate I, degradation product 8  (lysosome)
   Genes: HEXA or (HEXA and HEXB)

9. Beta-Galactosidase, Lysosomal (GALASE4ly)
   H2O + Keratan sulfate I, degradation product 8 -> D-Galactose + Keratan sulfate I, degradation product 9  (lysosome)
   Genes: (CTSA and GLB1 and GALNS and NEU1) or (CTSA and GLB1)

10. Beta-N-Acetylhexosaminidase A, Lysosomal (NACHEXA10ly)
   2 H2O + Keratan sulfate I, degradation product 9 -> H+ + N-Acetyl-D-glucosamine + Sulfate + Keratan sulfate I, degradation product 11  (lysosome)
   Genes: HEXA or (HEXA and HEXB)

11. Beta-Galactosidase, Lysosomal (GALASE5ly)
   H2O + Keratan sulfate I, degradation product 11 -> D-Galactose + Keratan sulfate I, degradation product 12  (lysosome)
   Genes: (CTSA and GLB1 and GALNS and NEU1) or (CTSA and GLB1)

12. Beta-N-Acetylhexosaminidase A, Lysosomal (NACHEXA11ly)
   2 H2O + Keratan sulfate I, degradation product 12 -> H+ + N-Acetyl-D-glucosamine + Sulfate + Keratan sulfate I, degradation product 14  (lysosome)
   Genes: HEXA or (HEXA and HEXB)

13. Beta-Galactosidase, Lysosomal (GALASE6ly)
   H2O + Keratan sulfate I, degradation product 14 -> D-Galactose + Keratan sulfate I, degradation product 15  (lysosome)
   Genes: (CTSA and GLB1 and GALNS and NEU1) or (CTSA and GLB1)

14. Beta-N-Acetylhexosaminidase A, Lysosomal (NACHEXA12ly)
   2 H2O + Keratan sulfate I, degradation product 15 -> H+ + N-Acetyl-D-glucosamine + Sulfate + Keratan sulfate I, degradation product 17  (lysosome)
   Genes: HEXA or (HEXA and HEXB)

15. Beta-Galactosidase, Lysosomal (GALASE7ly)
   H2O + Keratan sulfate I, degradation product 17 -> D-Galactose + Keratan sulfate I, degradation product 18  (lysosome)
   Genes: (CTSA and GLB1 and GALNS and NEU1) or (CTSA and GLB1)

16. Beta-N-Acetylhexosaminidase A, Lysosomal (NACHEXA13ly)
   2 H2O + Keratan sulfate I, degradation product 18 -> H+ + N-Acetyl-D-glucosamine + Sulfate + Keratan sulfate I, degradation product 20  (lysosome)
   Genes: HEXA or (HEXA and HEXB)

17. Beta-Galactosidase, Lysosomal (GALASE8ly)
   H2O + Keratan sulfate I, degradation product 20 -> D-Galactose + Keratan sulfate I, degradation product 21  (lysosome)
   Genes: (CTSA and GLB1 and GALNS and NEU1) or (CTSA and GLB1)

18. Beta-N-Acetylhexosaminidase A, Lysosomal (NACHEXA14ly)
   2 H2O + Keratan sulfate I, degradation product 21 -> H+ + N-Acetyl-D-glucosamine + Sulfate + Keratan sulfate I, degradation product 23  (lysosome)
   Genes: HEXA or (HEXA and HEXB)

19. Beta-Galactosidase, Lysosomal (GALASE9ly)
   H2O + Keratan sulfate I, degradation product 23 -> D-Galactose + Keratan sulfate I, degradation product 24  (lysosome)
   Genes: (CTSA and GLB1 and GALNS and NEU1) or (CTSA and GLB1)

20. Beta-N-Acetylhexosaminidase A, Lysosomal (NACHEXA15ly)
   2 H2O + Keratan sulfate I, degradation product 24 -> H+ + N-Acetyl-D-glucosamine + Sulfate + Keratan sulfate I, degradation product 26  (lysosome)
   Genes: HEXA or (HEXA and HEXB)

21. Beta-Galactosidase, Lysosomal (GALASE10ly)
   H2O + Keratan sulfate I, degradation product 26 -> D-Galactose + Keratan sulfate I, degradation product 27  (lysosome)
   Genes: (CTSA and GLB1 and GALNS and NEU1) or (CTSA and GLB1)

22. Beta-N-Acetylhexosaminidase A, Lysosomal (NACHEXA16ly)
   2 H2O + Keratan sulfate I, degradation product 27 -> H+ + N-Acetyl-D-glucosamine + Sulfate + Keratan sulfate I, degradation product 29  (lysosome)
   Genes: HEXA or (HEXA and HEXB)

23. Beta-Galactosidase, Lysosomal (GALASE11ly)
   H2O + Keratan sulfate I, degradation product 29 -> D-Galactose + Keratan sulfate I, degradation product 30  (lysosome)
   Genes: (CTSA and GLB1 and GALNS and NEU1) or (CTSA and GLB1)

24. Beta-N-Acetylhexosaminidase A, Lysosomal (NACHEXA17ly)
   2 H2O + Keratan sulfate I, degradation product 30 -> H+ + N-Acetyl-D-glucosamine + Sulfate + Keratan sulfate I, degradation product 32  (lysosome)
   Genes: HEXA or (HEXA and HEXB)

25. Beta-Galactosidase, Lysosomal (GALASE12ly)
   H2O + Keratan sulfate I, degradation product 32 -> D-Galactose + Keratan sulfate I, degradation product 33  (lysosome)
   Genes: (CTSA and GLB1 and GALNS and NEU1) or (CTSA and GLB1)

26. Beta-N-Acetylhexosaminidase A, Lysosomal (NACHEXA18ly)
   2 H2O + Keratan sulfate I, degradation product 33 -> H+ + N-Acetyl-D-glucosamine + Sulfate + Keratan sulfate I, degradation product 35  (lysosome)
   Genes: HEXA or (HEXA and HEXB)

27. Beta-Galactosidase, Lysosomal (GALASE13ly)
   H2O + Keratan sulfate I, degradation product 35 -> D-Galactose + Keratan sulfate I, degradation product 36  (lysosome)
   Genes: (CTSA and GLB1 and GALNS and NEU1) or (CTSA and GLB1)

28. Beta-N-Acetylhexosaminidase A, Lysosomal (NACHEXA19ly)
   2 H2O + Keratan sulfate I, degradation product 36 -> H+ + N-Acetyl-D-glucosamine + Sulfate + Keratan sulfate I, degradation product 38  (lysosome)
   Genes: HEXA or (HEXA and HEXB)

29. Beta-Galactosidase, Lysosomal (GALASE14ly)
   H2O + Keratan sulfate I, degradation product 38 -> D-Galactose + Keratan sulfate I, degradation product 39  (lysosome)
   Genes: (CTSA and GLB1 and GALNS and NEU1) or (CTSA and GLB1)

30. Beta-N-Acetylhexosaminidase, Lysosomal (NACHEX21ly)
   H2O + Keratan sulfate I, degradation product 39 -> N-Acetyl-D-glucosamine + Keratan sulfate I, degradation product 40  (lysosome)
   Genes: HEXA or HEXB or (HEXA and HEXB)

31. Beta-Galactosidase, Lysosomal (GALASE15ly)
   H2O + Keratan sulfate I, degradation product 40 -> D-Galactose + Keratan sulfate I, degradation product 41  (lysosome)
   Genes: (CTSA and GLB1 and GALNS and NEU1) or (CTSA and GLB1)

32. Beta-N-Acetylhexosaminidase, Lysosomal (NACHEX22ly)
   H2O + Keratan sulfate I, degradation product 41 -> (alpha-D-mannosyl)2-beta-D-mannosyl-N-acetylglucosamine + N-Acetyl-D-glucosamine  (lysosome)
   Genes: (HEXA and HEXB) or HEXA or HEXB

33. N-Acetylglucosamine-6-Sulfatase, Lysosomal (S6TASE11ly)
   H2O + Keratan sulfate I, degradation product 6 <-> H+ + Sulfate + Keratan sulfate I, degradation product 7  (lysosome)
   Genes: GNS

34. Beta-N-Acetylhexosaminidase, Lysosomal (NACHEX10ly)
   2 H2O + Keratan sulfate I, degradation product 7 -> 2 N-Acetyl-D-glucosamine + Keratan sulfate I, degradation product 8  (lysosome)
   Genes: HEXA or HEXB or (HEXA and HEXB)

35. N-Acetylglucosamine-6-Sulfatase, Lysosomal (S6TASE12ly)
   H2O + Keratan sulfate I, degradation product 9 <-> H+ + Sulfate + Keratan sulfate I, degradation product 10  (lysosome)
   Genes: GNS

36. Beta-N-Acetylhexosaminidase, Lysosomal (NACHEX11ly)
   H2O + Keratan sulfate I, degradation product 10 -> N-Acetyl-D-glucosamine + Keratan sulfate I, degradation product 11  (lysosome)
   Genes: HEXA or (HEXA and HEXB)

37. N-Acetylglucosamine-6-Sulfatase, Lysosomal (S6TASE13ly)
   H2O + Keratan sulfate I, degradation product 12 <-> H+ + Sulfate + Keratan sulfate I, degradation product 13  (lysosome)
   Genes: GNS

38. Beta-N-Acetylhexosaminidase, Lysosomal (NACHEX12ly)
   H2O + Keratan sulfate I, degradation product 13 -> N-Acetyl-D-glucosamine + Keratan sulfate I, degradation product 14  (lysosome)
   Genes: HEXA or HEXB or (HEXA and HEXB)

39. N-Acetylglucosamine-6-Sulfatase, Lysosomal (S6TASE14ly)
   H2O + Keratan sulfate I, degradation product 15 <-> H+ + Sulfate + Keratan sulfate I, degradation product 16  (lysosome)
   Genes: GNS

40. Beta-N-Acetylhexosaminidase, Lysosomal (NACHEX13ly)
   H2O + Keratan sulfate I, degradation product 16 -> N-Acetyl-D-glucosamine + Keratan sulfate I, degradation product 17  (lysosome)
   Genes: HEXA or HEXB or (HEXA and HEXB)

41. N-Acetylglucosamine-6-Sulfatase, Lysosomal (S6TASE15ly)
   H2O + Keratan sulfate I, degradation product 18 <-> H+ + Sulfate + Keratan sulfate I, degradation product 19  (lysosome)
   Genes: GNS

42. Beta-N-Acetylhexosaminidase, Lysosomal (NACHEX14ly)
   H2O + Keratan sulfate I, degradation product 19 -> N-Acetyl-D-glucosamine + Keratan sulfate I, degradation product 20  (lysosome)
   Genes: (HEXA and HEXB) or HEXA or HEXB

43. N-Acetylglucosamine-6-Sulfatase, Lysosomal (S6TASE16ly)
   H2O + Keratan sulfate I, degradation product 21 <-> H+ + Sulfate + Keratan sulfate I, degradation product 22  (lysosome)
   Genes: GNS

44. Beta-N-Acetylhexosaminidase, Lysosomal (NACHEX15ly)
   H2O + Keratan sulfate I, degradation product 22 -> N-Acetyl-D-glucosamine + Keratan sulfate I, degradation product 23  (lysosome)
   Genes: (HEXA and HEXB) or HEXA or HEXB

45. N-Acetylglucosamine-6-Sulfatase, Lysosomal (S6TASE17ly)
   H2O + Keratan sulfate I, degradation product 24 <-> H+ + Sulfate + Keratan sulfate I, degradation product 25  (lysosome)
   Genes: GNS

46. Beta-N-Acetylhexosaminidase, Lysosomal (NACHEX16ly)
   H2O + Keratan sulfate I, degradation product 25 -> N-Acetyl-D-glucosamine + Keratan sulfate I, degradation product 26  (lysosome)
   Genes: (HEXA and HEXB) or HEXA or HEXB

47. N-Acetylglucosamine-6-Sulfatase, Lysosomal (S6TASE18ly)
   H2O + Keratan sulfate I, degradation product 27 <-> H+ + Sulfate + Keratan sulfate I, degradation product 28  (lysosome)
   Genes: GNS

48. Beta-N-Acetylhexosaminidase, Lysosomal (NACHEX17ly)
   H2O + Keratan sulfate I, degradation product 28 -> N-Acetyl-D-glucosamine + Keratan sulfate I, degradation product 29  (lysosome)
   Genes: HEXA or HEXB or (HEXA and HEXB)

49. N-Acetylglucosamine-6-Sulfatase, Lysosomal (S6TASE19ly)
   H2O + Keratan sulfate I, degradation product 30 <-> H+ + Sulfate + Keratan sulfate I, degradation product 31  (lysosome)
   Genes: GNS

50. Beta-N-Acetylhexosaminidase, Lysosomal (NACHEX18ly)
   H2O + Keratan sulfate I, degradation product 31 -> N-Acetyl-D-glucosamine + Keratan sulfate I, degradation product 32  (lysosome)
   Genes: HEXA or (HEXA and HEXB)

51. N-Acetylglucosamine-6-Sulfatase, Lysosomal (S6TASE20ly)
   H2O + Keratan sulfate I, degradation product 33 <-> H+ + Sulfate + Keratan sulfate I, degradation product 34  (lysosome)
   Genes: GNS

52. Beta-N-Acetylhexosaminidase, Lysosomal (NACHEX19ly)
   H2O + Keratan sulfate I, degradation product 34 -> N-Acetyl-D-glucosamine + Keratan sulfate I, degradation product 35  (lysosome)
   Genes: (HEXA and HEXB) or HEXA or HEXB

53. N-Acetylglucosamine-6-Sulfatase, Lysosomal (S6TASE21ly)
   H2O + Keratan sulfate I, degradation product 36 <-> H+ + Sulfate + Keratan sulfate I, degradation product 37  (lysosome)
   Genes: GNS

54. Beta-N-Acetylhexosaminidase, Lysosomal (NACHEX20ly)
   H2O + Keratan sulfate I, degradation product 37 -> N-Acetyl-D-glucosamine + Keratan sulfate I, degradation product 38  (lysosome)
   Genes: (HEXA and HEXB) or HEXA or HEXB

55. Galactose-6-Sulfate Sulfatase, Lysosomal (S6TASE22ly)
   H2O + Keratan sulfate II (core 2-linked), degradation product 1 <-> H+ + Sulfate + Keratan sulfate II (core 2-linked), degradation product 2  (lysosome)
   Genes: CTSA and GLB1 and GALNS and NEU1

56. Beta-Galactosidase, Lysosomal (GALASE16ly)
   2 H2O + Keratan sulfate II (core 2-linked), degradation product 2 -> 2 D-Galactose + Keratan sulfate II (core 2-linked), degradation product 3  (lysosome)
   Genes: (CTSA and GLB1 and GALNS and NEU1) or (CTSA and GLB1)

57. Beta-N-Acetylhexosaminidase A, Lysosomal (NACHEXA20ly)
   2 H2O + Keratan sulfate II (core 2-linked), degradation product 3 -> H+ + N-Acetyl-D-glucosamine + Sulfate + Keratan sulfate II (core 2-linked), degradation product 5  (lysosome)
   Genes: HEXA or (HEXA and HEXB)

58. Beta-Galactosidase, Lysosomal (GALASE17ly)
   H2O + Keratan sulfate II (core 2-linked), degradation product 5 -> D-Galactose + Keratan sulfate II (core 2-linked), degradation product 6  (lysosome)
   Genes: (CTSA and GLB1 and GALNS and NEU1) or (CTSA and GLB1)

59. Beta-N-Acetylhexosaminidase A, Lysosomal (NACHEXA21ly)
   2 H2O + Keratan sulfate II (core 2-linked), degradation product 6 -> H+ + N-Acetyl-D-glucosamine + Sulfate + Keratan sulfate II (core 2-linked), degradation product 8  (lysosome)
   Genes: HEXA or (HEXA and HEXB)

60. Beta-Galactosidase, Lysosomal (GALASE18ly)
   H2O + Keratan sulfate II (core 2-linked), degradation product 8 -> D-Galactose + Keratan sulfate II (core 2-linked), degradation product 9  (lysosome)
   Genes: (CTSA and GLB1 and GALNS and NEU1) or (CTSA and GLB1)

61. Beta-N-Acetylhexosaminidase, Lysosomal (NACHEX25ly)
   H2O + Keratan sulfate II (core 2-linked), degradation product 9 -> N-Acetyl-D-glucosamine + F1alpha  (lysosome)
   Genes: (HEXA and HEXB) or HEXA or HEXB

62. Beta-Galactosidase, Lysosomal (GALASE19ly)
   H2O + F1alpha -> D-Galactose + Core6 g  (lysosome)
   Genes: (CTSA and GLB1 and GALNS and NEU1) or (CTSA and GLB1)

63. N-Acetylglucosaminidase, Lysosomal (NAGLCAly)
   H2O + Core6 g -> N-Acetyl-D-glucosamine + Tn antigen g  (lysosome)

64. N-Acetylgalactosaminidase, Alpha- (NAGA2ly)
   H+ + UDP C9H11N2O12P2 + Tn antigen g -> Ser FSLASH Thr g + UDP-N-acetyl-D-galactosamine  (lysosome)
   Genes: NAGA

65. N-Acetylglucosamine-6-Sulfatase, Lysosomal (S6TASE23ly)
   H2O + Keratan sulfate II (core 2-linked), degradation product 3 <-> H+ + Sulfate + Keratan sulfate II (core 2-linked), degradation product 4  (lysosome)
   Genes: GNS

66. Beta-N-Acetylhexosaminidase, Lysosomal (NACHEX23ly)
   H2O + Keratan sulfate II (core 2-linked), degradation product 4 -> N-Acetyl-D-glucosamine + Keratan sulfate II (core 2-linked), degradation product 5  (lysosome)
   Genes: (HEXA and HEXB) or HEXA or HEXB

67. N-Acetylglucosamine-6-Sulfatase, Lysosomal (S6TASE24ly)
   H2O + Keratan sulfate II (core 2-linked), degradation product 6 <-> H+ + Sulfate + Keratan sulfate II (core 2-linked), degradation product 7  (lysosome)
   Genes: GNS

68. Beta-N-Acetylhexosaminidase, Lysosomal (NACHEX24ly)
   H2O + Keratan sulfate II (core 2-linked), degradation product 7 -> N-Acetyl-D-glucosamine + Keratan sulfate II (core 2-linked), degradation product 8  (lysosome)
   Genes: HEXA or HEXB or (HEXA and HEXB)

69. Galactose-6-Sulfate Sulfatase, Lysosomal (S6TASE25ly)
   H2O + Keratan sulfate II (core 4-linked), degradation product 1 <-> H+ + Sulfate + Keratan sulfate II (core 4-linked), degradation product 2  (lysosome)
   Genes: CTSA and GLB1 and GALNS and NEU1

70. Beta-Galactosidase, Lysosomal (GALASE20ly)
   2 H2O + Keratan sulfate II (core 4-linked), degradation product 2 -> 2 D-Galactose + Keratan sulfate II (core 4-linked), degradation product 3  (lysosome)
   Genes: (CTSA and GLB1 and GALNS and NEU1) or (CTSA and GLB1)

71. Beta-N-Acetylhexosaminidase A, Lysosomal (NACHEXA22ly)
   3 H2O + Keratan sulfate II (core 4-linked), degradation product 3 -> H+ + 2 N-Acetyl-D-glucosamine + Sulfate + Keratan sulfate II (core 2-linked), degradation product 5  (lysosome)
   Genes: HEXA or (HEXA and HEXB)

72. N-Acetylglucosamine-6-Sulfatase, Lysosomal (S6TASE26ly)
   H2O + Keratan sulfate II (core 4-linked), degradation product 3 <-> H+ + Sulfate + Keratan sulfate II (core 4-linked), degradation product 4  (lysosome)
   Genes: GNS

73. Beta-N-Acetylhexosaminidase, Lysosomal (NACHEX26ly)
   2 H2O + Keratan sulfate II (core 4-linked), degradation product 4 -> 2 N-Acetyl-D-glucosamine + Keratan sulfate II (core 2-linked), degradation product 5  (lysosome)
   Genes: (HEXA and HEXB) or HEXA or HEXB

74. Sialidase, Lysosomal (SIAASE3ly)
   H2O + Keratan sulfate II (core 2-linked) -> N-Acetylneuraminate + Keratan sulfate II (core 2-linked), degradation product 1  (lysosome)
   Genes: CTSA and GLB1 and GALNS and NEU1

75. Sialidase, Lysosomal (SIAASE4ly)
   H2O + Keratan sulfate II (core 4-linked) -> N-Acetylneuraminate + Keratan sulfate II (core 4-linked), degradation product 1  (lysosome)
   Genes: CTSA and GLB1 and GALNS and NEU1